Lipopolysaccharide biosynthesis in an organism or community that the file does not name
Subsystem of Brevinema_sp_MAG_01_testmultiplegenomes (TheMEMOLab/SalmonMicrobialGenomeAtlas_SMGA), a genome-scale metabolic model of an organism or community that the file does not name. It holds 30 reactions and 1 gene.

1. 3-deoxy-D-manno-octulosonic-acid 8-phosphate synthease, reversible (KDOPSr)
   D-Arabinose 5-phosphate + Water + Phosphoenolpyruvate <-> 3-Deoxy-D-manno-octulosonate 8-phosphate + hydrogenphosphate  (cytosol)

2. 3-deoxy-manno-octulosonate-8-phosphatase (KDOPP), EC 3.1.3.45
   Water + 3-Deoxy-D-manno-octulosonate 8-phosphate -> 3-Deoxy-D-manno-2-octulosonate + hydrogenphosphate  (cytosol)
   Genes: Brevinema_sp._MAG_01__testmultiplegenomes.RAST.CDS.677

3. 3-deoxy-manno-octulosonate cytidylyltransferase (KDOCT2), EC 2.7.7.38
   CTP + 3-Deoxy-D-manno-2-octulosonate -> CMP-3-deoxy-D-manno-octulosonate + Diphosphate  (cytosol)

4. 3-deoxy-D-manno-octulosonic acid transferase (CDOSKT)
   CMP-3-deoxy-D-manno-octulosonate + KDO-lipid IV(A) <-> CMP + proton + KDO(2)-lipid IV(A)  (cytosol)

5. Endotoxin Synthesis (lauroyl transferase) (EDTXS1), EC 2.3.1.241
   Dodecanoyl-ACP (n-C12:0ACP) + KDO(2)-lipid IV(A) -> acyl carrier protein + KDO(2)-lipid IV(A) with laurate  (cytosol)

6. Endotoxin Synthesis (myristoyl transferase) (EDTXS2), EC 2.3.1.243
   KDO(2)-lipid IV(A) with laurate + Myristoyl-ACP (n-C14:0ACP) -> acyl carrier protein + KDO(2)-lipid (A)  (cytosol)

7. heptosyltransferase I (LPS core synthesis) (HEPT1), EC 2.4
   ADP-L-glycero-D-manno-heptose + KDO(2)-lipid (A) -> ADP + proton + heptosyl-kdo2-lipidA  (cytosol)

8. heptosyltransferase II (LPS core synthesis) (HEPT2), EC 2
   ADP-L-glycero-D-manno-heptose + heptosyl-kdo2-lipidA -> ADP + proton + heptosyl-heptosyl-kdo2-lipidA  (cytosol)

9. LPS heptose kinase I (LPS core synthesis) (HEPK1)
   ATP + heptosyl-heptosyl-kdo2-lipidA -> ADP + proton + phospho-heptosyl-heptosyl-kdo2-lipidA  (cytosol)

10. heptosyltransferase III (LPS core synthesis) (HEPT3)
   ADP-L-glycero-D-manno-heptose + phospho-heptosyl-heptosyl-kdo2-lipidA -> ADP + proton + heptosyl-phospho-heptosyl-heptosyl-kdo2-lipidA  (cytosol)

11. LPS heptose kinase II (LPS core synthesis) (HEPK2)
   ATP + heptosyl-phospho-heptosyl-heptosyl-kdo2-lipidA -> ADP + proton + phospho-heptosyl-phospho-heptosyl-heptosyl-kdo2-lipidA  (cytosol)

12. 3-deoxy-D-manno-octulosonic acid transferase III (LPS core biosynthesis) (MOAT3C)
   CMP-3-deoxy-D-manno-octulosonate + phospho-heptosyl-phospho-heptosyl-heptosyl-kdo2-lipidA -> CMP + proton + kdo-phospho-heptosyl-phospho-heptosyl-heptosyl-kdo2-lipidA  (cytosol)

13. rhamnosyltransferase I (LPS core biosynthesis) (RHAT1)
   dTDP-L-rhamnose + kdo-phospho-heptosyl-phospho-heptosyl-heptosyl-kdo2-lipidA -> dTDP + proton + inner core oligosaccharide lipid A (E coli)  (cytosol)

14. glucosyltransferase I (LPS core synthesis) (GLCTR1)
   inner core oligosaccharide lipid A (E coli) + UDPglucose -> glucosyl-inner core oligosaccharide lipid A + proton + UDP  (cytosol)

15. galactosyltransferase I (LPS core synthesis) (GALT1)
   glucosyl-inner core oligosaccharide lipid A + UDPglucose -> galactosyl-glucosyl-inner core oligosaccharide lipid A + proton + UDP  (cytosol)

16. glucosyltransferase II (LPS core synthesis) (GLCTR2)
   galactosyl-glucosyl-inner core oligosaccharide lipid A + UDPglucose -> glucosyl-galactosyl-glucosyl-inner core oligosaccharide lipid A + proton + UDP  (cytosol)

17. glucosyltransferase III (LPS core synthesis) (GLCTR3)
   glucosyl-galactosyl-glucosyl-inner core oligosaccharide lipid A + UDPglucose -> glucosyl-glucosyl-galactosyl-glucosyl-inner core oligosaccharide lipid A + proton + UDP  (cytosol)

18. heptosyltransferase IV (LPS core synthesis) (HEPT4), EC 2.4.1.56
   ADP-L-glycero-D-manno-heptose + glucosyl-glucosyl-galactosyl-glucosyl-inner core oligosaccharide lipid A -> ADP + core oligosaccharide lipid A + proton  (cytosol)

19. 3-deoxy-D-manno-octulosonic acid transferase (MOAT), EC 2.4.99.12
   CMP-3-deoxy-D-manno-octulosonate + 2,3,23-Tetrakis(beta-hydroxymyristoyl)-D-glucosaminyl-1,6-beta-D-glucosamine 1,4-bisphosphate -> CMP + proton + KDO-lipid IV(A)  (cytosol)

20. sedoheptulose 7-phosphate isomerase (reversible) (S7PIr)
   Sedoheptulose 7-phosphate <-> D-Glycero-D-manno-heptose 7-phosphate  (cytosol)

21. D-glycero-D-manno-heptose 7-phosphate kinase (GMHEPK)
   ATP + D-Glycero-D-manno-heptose 7-phosphate -> ADP + D-Glycero-D-manno-heptose 1,7-bisphosphate + proton  (cytosol)

22. D-glycero-D-manno-heptose 1,7-bisphosphate phosphatase (GMHEPPA)
   D-Glycero-D-manno-heptose 1,7-bisphosphate + Water -> D-Glycero-D-manno-heptose 1-phosphate + hydrogenphosphate  (cytosol)

23. D-glycero-D-manno-hepose 1-phosphate adenyltransferase (GMHEPAT), EC 2.7.7.70
   ATP + D-Glycero-D-manno-heptose 1-phosphate + proton -> ADP-D-glycero-D-manno-heptose + Diphosphate  (cytosol)

24. ADP-D-glycero-D-manno-heptose epimerase (AGMHE), EC 5.1.3.20
   ADP-D-glycero-D-manno-heptose -> ADP-L-glycero-D-manno-heptose  (cytosol)

25. dTDP-4-dehydrorhamnose reductase, reversible (TDPDRRr)
   dTDP-4-dehydro-6-deoxy-L-mannose(2-) + proton + Nicotinamide adenine dinucleotide phosphate - reduced <-> dTDP-L-rhamnose + Nicotinamide adenine dinucleotide phosphate  (cytosol)

26. UDP-3-O-acetylglucosamine deacetylase (UHGADA), EC 3.5.1.108
   Water + UDP-3-O-(3-hydroxytetradecanoyl)-N-acetylglucosamine -> Acetate + UDP-3-O-(3-hydroxytetradecanoyl)-D-glucosamine  (cytosol)

27. UDP-3-O-(3-hydroxymyristoyl)glucosamine acyltransferase (U23GAAT), EC 2.3.1.191
   (R)-3-Hydroxytetradecanoyl-[acyl-carrier protein] + UDP-3-O-(3-hydroxytetradecanoyl)-D-glucosamine -> acyl carrier protein + proton + UDP-2,3-bis(3-hydroxytetradecanoyl)glucosamine  (cytosol)

28. Lipid A disaccaride synthase (LPADSS), EC 2.4.1.182
   2,3-Bis(3-hydroxytetradecanoyl)-beta-D-glucosaminyl 1-phosphate + UDP-2,3-bis(3-hydroxytetradecanoyl)glucosamine -> proton + Lipid A Disaccharide + UDP  (cytosol)

29. Tetraacyldisaccharide 4kinase (TDSK), EC 2.7.1.130
   ATP + Lipid A Disaccharide -> ADP + proton + 2,3,23-Tetrakis(beta-hydroxymyristoyl)-D-glucosaminyl-1,6-beta-D-glucosamine 1,4-bisphosphate  (cytosol)

30. UDP-sugar hydrolase (USHD), EC 3.6.1.54
   Water + UDP-2,3-bis(3-hydroxytetradecanoyl)glucosamine -> 2 proton + 2,3-Bis(3-hydroxytetradecanoyl)-beta-D-glucosaminyl 1-phosphate + UMP  (cytosol)